# Quorum sensing - Rhodothermus marinus SG0.5JP17-172
KEGG pathway rmg02024
Organism: Rhodothermus marinus SG0.5JP17-172 (Prokaryotes > Bacteria > Rhodothermota > Rhodothermus)
Projected from a reference pathway through KEGG orthologs, so not all of it need apply to this organism.
Class: Cellular Processes > Cellular community - prokaryotes

Genes:
- Rhom172_1833: anthranilate synthase component I [K01657; EC 4.1.3.27]
- Rhom172_1830: glutamine amidotransferase of anthranilate synthase [K01658; EC 4.1.3.27]
- Rhom172_1076: Long-chain-fatty-acid--CoA ligase [K01897; EC 6.2.1.3]
- Rhom172_2255: Long-chain-fatty-acid--CoA ligase [K01897; EC 6.2.1.3]
- Rhom172_2567: putative transcriptional regulator, Crp/Fnr family [K10914]
- Rhom172_2603: putative transcriptional regulator, Crp/Fnr family [K10914]
- Rhom172_0016: Mannan endo-1,4-beta-mannosidase [K01218; EC 3.2.1.78]
- Rhom172_0464: Mannan endo-1,4-beta-mannosidase [K01218; EC 3.2.1.78]
- Rhom172_0802: riboflavin biosynthesis protein RibD [K11752; EC 3.5.4.26, 1.1.1.193]
- Rhom172_2780: Membrane protein oxaA [K03217]
- Rhom172_2137: Thermitase [K14645; EC 3.4.21.-]
- Rhom172_1047: preprotein translocase, SecE subunit [K03073]
- Rhom172_0937: preprotein translocase, SecG subunit [K03075]
- Rhom172_2020: preprotein translocase, SecY subunit [K03076]
- Rhom172_0813: preprotein translocase, YajC subunit [K03210]
- Rhom172_0365: Protein translocase subunit secA [K03070; EC 7.4.2.8]
- Rhom172_2371: signal recognition particle-docking protein FtsY [K03110]
- Rhom172_1851: signal recognition particle protein [K03106; EC 3.6.5.4]
